857099.9 (emmamglass/PATHGENN): Pyruvate metabolism
Organism: Streptococcus mutans OMZ175
8 reactions and 13 genes.
The model file names no subsystems; reactions are grouped by the subsystem or pathway that their identifiers have in BiGG, VMH, KEGG or MetaCyc, so a group may be only a fragment of its pathway.
The model names genes by KEGG entries, such as smu:SMU_1603. These are probably homologs, not this organism's own genes.

1. (R)-S-Lactoylglutathione methylglyoxal-lyase (isomerizing), EC 4.4.1.5
   (R)-S-Lactoylglutathione <-> 2-Oxopropanal + GSH  (cytosol)
   Genes: smu:SMU_1603 or bme:BMEI0164

2. Glyoxalase Ii, EC 3.1.2.6
   H2O + (R)-S-Lactoylglutathione <-> D-Lactate + GSH + H+  (cytosol)
   Genes: ypac:CEW88_01985 or smj:SMULJ23_0733 or ccb:Clocel_2069 or erm:EYR00_07515

3. Acylphosphatase, EC 3.6.1.7
   H2O + Acetylphosphate -> Phosphate + Acetate + H+  (cytosol)
   Genes: smu:SMU_1725

4. 'malic' enzyme, EC 1.1.1.38, 1.1.1.39
   L-Malate + NAD <-> NADH + CO2 + Pyruvate  (cytosol)
   Genes: cac:CA_C1589

5. Pyruvate Formate Lyase, EC 2.3.1.54
   CoA + Pyruvate <-> Acetyl-CoA + Formate  (cytosol)
   Genes: smu:SMU_402 or smut:SMUGS5_02130

6. NTP:pyruvate O2-phosphotransferase, EC 2.7.1.40
   NTP + Pyruvate <-> NDP + Phosphoenolpyruvate + H+  (cytosol)
   Genes: smu:SMU_1190

7. Phosphoenolpyruvate Carboxylase, EC 4.1.1.31
   H2O + CO2 + Phosphoenolpyruvate <-> Phosphate + Oxaloacetate + H+  (cytosol)
   Genes: smc:SmuNN2025_1290

8. Oxaloacetate Carboxy-Lyase (Pyruvate-Forming), EC 1.1.1.38, 1.1.1.40, 4.1.1.112
   Oxaloacetate + H+ -> CO2 + Pyruvate  (cytosol)
   Genes: smu:SMU_1023

Genes: smu:SMU_1603, bme:BMEI0164, ypac:CEW88_01985, smj:SMULJ23_0733, ccb:Clocel_2069, erm:EYR00_07515, smu:SMU_402, smut:SMUGS5_02130, smu:SMU_1023, smu:SMU_1725, cac:CA_C1589, smu:SMU_1190, smc:SmuNN2025_1290